body19_livertoy_flat (matthiaskoenig/sbmlsim): Exchange and demand reactions
Organism: an organism or community that the file does not name
17 reactions.

Boundary reactions, venous blood, enters the system: glucose (venous blood); glucose (venous blood); lactate (venous blood); lactate (venous blood); c-peptide (venous blood); c-peptide (venous blood); insulin (venous blood); insulin (venous blood); somatostatin (venous blood); somatostatin (venous blood).

Boundary reactions, gu blood, enters the system: glucose (gut); lactate (gut); c-peptide (gut); insulin (gut); somatostatin (gut).

Boundary reactions, ki tissue, leaves the system: c-peptide.

Boundary reactions, li blood, leaves the system: insulin (liver).